Nitrogen metabolism in Ammonifex degensii (strain DSM 10501 / KC4)
Subsystem of Path2Models BMID000000140325, a genome-scale metabolic model of Ammonifex degensii (strain DSM 10501 / KC4). It holds 18 reactions and 19 genes.
The model assigns no subsystems; reactions are grouped by the KEGG pathway of their KEGG reaction, so a group may be only a fragment of its pathway. Arrows are two-way because the pipeline did not curate directions.

reaction | equation | compartment | EC | gene rule | PMID
MNXR32767_i: L-Glutamate:ammonia ligase (ADP-forming) | H(+) + L-glutamine zwitterion + ADP + phosphate <-> NH4(+) + ATP + L-glutamate | intracellular | 6.3.1.2 | Adeg_0386 or Adeg_1891 or MetaCyc_GHG1_1938_MONOMER or MetaCyc_GHG1_394_MONOMER | -
MNXR31609_i: L-Glutamate:NADP+ oxidoreductase (transaminating) | H(+) + 2-oxoglutarate + L-glutamine zwitterion + NADPH <-> NADP(+) + 2 L-glutamate | intracellular | 1.4.1.13 | Adeg_0384 or Adeg_1380 or MetaCyc_GHG1_393_MONOMER | -
MNXR31608_i: L-glutamate:NAD+ oxidoreductase (transaminating) | H(+) + NADH(2-) + 2-oxoglutarate + L-glutamine zwitterion <-> NAD(+) + 2 L-glutamate | intracellular | 1.4.1.14 | Adeg_0384 or Adeg_1380 or MetaCyc_GHG1_393_MONOMER | -
MNXR32818_i: L-glutamate:NAD+ oxidoreductase (deaminating) | H2O + NAD(+) + L-glutamate <-> H(+) + NADH(2-) + NH4(+) + 2-oxoglutarate | intracellular | 1.4.1.2, 1.4.1.3, 1.4.1.4 | Adeg_0384 or Adeg_1380 | -
MNXR33333_i: L-Glutamate:NADP+ oxidoreductase (deaminating) | H2O + NADP(+) + L-glutamate <-> H(+) + NH4(+) + 2-oxoglutarate + NADPH | intracellular | 1.4.1.13, 1.4.1.2, 1.4.1.3, 1.4.1.4 | Adeg_0384 or Adeg_1380 or MetaCyc_GHG1_393_MONOMER | -
MNXR35431_i: L-glutamate:ferredoxin oxidoreductase (transaminating) | 2 H(+) + 2 reduced ferredoxin + 2-oxoglutarate + L-glutamine zwitterion <-> 2 oxidized ferredoxin + 2 L-glutamate | intracellular | 1.4.7.1 | MetaCyc_GHG1_392_MONOMER or MetaCyc_GHG1_393_MONOMER | -
MNXR7602_i: nitrite:ferredoxin oxidoreductase | nitrite + 2 oxidized ferredoxin + H2O <-> 2 reduced ferredoxin + nitrate | intracellular | 1.7.7.2 | Adeg_1902 or Adeg_1903 or MetaCyc_GHG1_35_MONOMER | -
MNXR56716_i: Ammonia:ferredoxin oxidoreductase | 7 H(+) + nitrite + 6 reduced ferredoxin <-> NH4(+) + 6 oxidized ferredoxin + 2 H2O | intracellular | 1.7.7.1 | Adeg_1892 or Adeg_1893 | -
MNXR16264_i: ammonia:ferricytochrome-c oxidoreductase | 6 H(+) + nitrite + 6 ferrocytochrome c <-> NH4(+) + 2 H2O + 6 ferricytochrome c | intracellular | 1.7.2.2 | Adeg_1892 or Adeg_1893 | -
MNXR55793_i: NIRBD-RXN.c | 5 H(+) + 3 NADH(2-) + nitrite <-> NH4(+) + 2 H2O + 3 NAD(+) | intracellular | 1.6.6.-, 1.7.1.4 | Adeg_1892 or Adeg_1893 | -
MNXR10236_i: nitrite:NAD+ oxidoreductase | H(+) + NADH(2-) + nitrate <-> nitrite + H2O + NAD(+) | intracellular | 1.17.3.2, 1.7.1.1, 1.7.1.2 | Adeg_1902 or Adeg_1903 or MetaCyc_GHG1_35_MONOMER | -
MNXR7368_i: ammonia:NAD+ oxidoreductase | 2 H(+) + NADH(2-) + hydroxylamine <-> NH4(+) + H2O + NAD(+) | intracellular | 1.7.1.10, 1.7.99.1 | MetaCyc_GHG1_1952_MONOMER | -
MNXR55794_i: Nitrite reductase (NAD(P)H) | 5 H(+) + nitrite + 3 NADPH <-> NH4(+) + 2 H2O + 3 NADP(+) | intracellular | 1.7.1.4 | Adeg_1892 or Adeg_1893 | -
MNXR6576_i: nitrite:NADP+ oxidoreductase | H(+) + nitrate + NADPH <-> nitrite + H2O + NADP(+) | intracellular | 1.7.1.1, 1.7.1.2, 1.7.1.3 | Adeg_1902 or Adeg_1903 or MetaCyc_GHG1_35_MONOMER | -
MNXR56726_i: nitrite:acceptor oxidoreductase | nitrite + H2O + an oxidized electron acceptor <-> nitrate + AH2 | intracellular | 1.7.99.4 | Adeg_1902 or Adeg_1903 or MetaCyc_GHG1_35_MONOMER or MetaCyc_GHG1_290_MONOMER | -
MNXR14622_i: Nitrile aminohydrolase | 2 H2O + a nitrile <-> NH4(+) + fatty acid anion | intracellular | 3.5.5.1, 3.5.5.2, 3.5.5.5, 3.5.5.7 | MetaCyc_GHG1_1528_MONOMER or MetaCyc_GHG1_1966_MONOMER | -
MNXR6370_i: Carbon-dioxide:ammonia ligase (ADP-forming,carbamate-phosphorylating) | 3 H(+) + carbamoyl phosphate(2-) + 2 ADP + phosphate <-> CO(2) + NH4(+) + H2O + 2 ATP | intracellular | 6.3.4.16 | MetaCyc_GHG1_380_MONOMER or MetaCyc_GHG1_381_MONOMER | -
MNXR2856_i: carbonate hydro-lyase (carbon-dioxide-forming) | H(+) + bicarbonate <-> CO(2) + H2O | intracellular | 1.6.5.4, 4.2.1.1 | - | -

Genes: Adeg_0384, Adeg_1380, MetaCyc_GHG1_393_MONOMER, Adeg_0386, Adeg_1891, MetaCyc_GHG1_1938_MONOMER, MetaCyc_GHG1_394_MONOMER, Adeg_1902, Adeg_1903, MetaCyc_GHG1_35_MONOMER, MetaCyc_GHG1_290_MONOMER, Adeg_1892, Adeg_1893, MetaCyc_GHG1_392_MONOMER, MetaCyc_GHG1_1528_MONOMER, MetaCyc_GHG1_1966_MONOMER, MetaCyc_GHG1_380_MONOMER, MetaCyc_GHG1_381_MONOMER, MetaCyc_GHG1_1952_MONOMER